One subsystem of AGORA2 Escherichia coli O104 H4 str ON2011, a genome-scale metabolic model of Escherichia coli O104 H4 str ON2011, version 2.01: 12 reactions and 24 genes.

reaction | equation | compartment | EC | gene rule | PMID
Alanyl Aminopeptidase (Cys-Gly) | L-cysteinylglycine + H2O -> L-cysteine + Glycine | cytosol | 3.4.11.1, 3.4.11.2, 3.4.11.23, 3.4.13.-, 3.4.13.18 | (WP_001018194.1 or O79_RS0116205) or O79_RS0117790 or O79_RS0102950 or O79_RS0112170 or O79_RS0115760 or O79_RS0112700 or (WP_000133582.1 or O79_RS0102290) or (O79_RS0117375 or O79_RS0112700) | -
Gamma-Glutamylcysteine Synthetase | ATP + L-cysteine + L-glutamate -> ADP + gamma-L-Glutamyl-L-cysteine + H+ + phosphate | cytosol | 6.3.2.2 | WP_000611800.1 or O79_RS0101605 or WP_001130707.1 | -
Glutathione Synthetase | ATP + gamma-L-Glutamyl-L-cysteine + Glycine -> ADP + Reduced glutathione + H+ + phosphate | cytosol | 6.3.2.3 | O79_RS0100200 or WP_000593273.1 | -
Glutathione: 15-HPETE oxidoreductase | 15(S)-HPETE(1-) + 2 Reduced glutathione <-> Oxidized glutathione + H2O + (15S)-15-Hydroxy-5,8,11-cis-13-trans-eicosatetraenoate | cytosol | - | O79_RS0107030 or WP_001154183.1 | -
glutathione disulfide reductase | 2 Reduced glutathione + NADP+ <-> Oxidized glutathione + H+ + NADPH | cytosol | 1.8.1.7 | WP_000160808.1 or O79_RS0121565 | -
Glutathione Peroxidase | 2 Reduced glutathione + Hydrogen peroxide -> Oxidized glutathione + 2 H2O | cytosol | 1.11.1.9 | (O79_RS0107030 or WP_001154183.1) or (O79_RS0107030 or WP_001154183.1) | -
Glutathione:poly(4-glutamyl-cysteinyl)glycine 4-glutamylcysteinyltransferase | (gamma-Glutamylcysteine)n-glycine + Reduced glutathione <-> [Glu(-Cys)]n+1-Gly + Glycine | cytosol | - | WP_000595090.1 | -
5-Oxoproline Amidohydrolase (ATP-Hydrolysing) (Ir) | 5-oxoprolinate + ATP + 2 H2O -> ADP + L-glutamate + H+ + phosphate | cytosol | 3.5.2.9 | O79_RS0100245 or WP_000105559.1 | -
(5-Glutamyl)-peptide:amino-acid 5-glutamyltransferase | L-3-Cyanoalanine + L-glutamate + H+ <-> gamma-Glutamyl-beta-cyanoalanine + H2O | cytosol | 2.3.2.2 | O79_RS0121160 | -
(5-Glutamyl)-peptide:amino-acid 5-glutamyltransferase | L-3-Cyanoalanine + L-glutamate + 2 H+ -> gamma-Glutamyl-3-aminopropiononitrile + CO2 + H2O | cytosol | 2.3.2.2 | O79_RS0121160 | -
Gamma-glutamyltransferase | L-cysteinylglycine + L-glutamate -> Reduced glutathione + H2O | cytosol | 2.3.2.2 | O79_RS0121160 | -
trypanothione:hydroperoxide oxidoreductase | N1,N8-Bis(glutathionyl)spermidine + Hydroperoxide <-> H2O + ROH + Trypanothione disulfide | cytosol | - | WP_001068682.1 | -

Subsystem: Glutathione metabolism